# Monobactam biosynthesis - Pseudarthrobacter sp. L1SW
KEGG pathway psls00261
Organism: Pseudarthrobacter sp. L1SW (Prokaryotes > Bacteria > Actinomycetota > Pseudarthrobacter)
Projected from a reference pathway through KEGG orthologs, so not all of it need apply to this organism.
Only part of this genome's gene assignments is listed here.
Class: Metabolism > Biosynthesis of other secondary metabolites

[Reactions]
- L-Aspartate => 4-Phospho-L-aspartate. ATP + L-Aspartate <=> ADP + 4-Phospho-L-aspartate (R00480, EC 2.7.2.4). Catalysed by aspartate kinase: KTR40_02825.
- Sulfate => Adenylyl sulfate. ATP + Sulfate <=> Diphosphate + Adenylyl sulfate (R00529, EC 2.7.7.4). Catalysed by sulfate adenylyltransferase subunit 1: KTR40_14005; sulfate adenylyltransferase subunit 2: cysD (KTR40_14010).
- Pyruvate + L-Aspartate 4-semialdehyde => (2S,4S)-4-Hydroxy-2,3,4,5-tetrahydrodipicolinate. L-Aspartate 4-semialdehyde + Pyruvate <=> (2S,4S)-4-Hydroxy-2,3,4,5-tetrahydrodipicolinate + H2O (R10147, EC 4.3.3.7). Catalysed by 4-hydroxy-tetrahydrodipicolinate synthase: dapA (KTR40_06915), KTR40_16690.
- (2S,4S)-4-Hydroxy-2,3,4,5-tetrahydrodipicolinate => 2,3,4,5-Tetrahydrodipicolinate. 2,3,4,5-Tetrahydrodipicolinate + NAD+ + H2O <=> (2S,4S)-4-Hydroxy-2,3,4,5-tetrahydrodipicolinate + NADH + H+ (R04198, EC 1.17.1.8). Catalysed by 4-hydroxy-tetrahydrodipicolinate reductase: dapB (KTR40_06895).
- (2S,4S)-4-Hydroxy-2,3,4,5-tetrahydrodipicolinate => 2,3,4,5-Tetrahydrodipicolinate. 2,3,4,5-Tetrahydrodipicolinate + NADP+ + H2O <=> (2S,4S)-4-Hydroxy-2,3,4,5-tetrahydrodipicolinate + NADPH + H+ (R04199, EC 1.17.1.8). Catalysed by 4-hydroxy-tetrahydrodipicolinate reductase: dapB.

[Other genes on the map]
- asd (KTR40_13590): (GenBank) aspartate-semialdehyde dehydrogenase [K00133; EC 1.2.1.11]
